Gut microbiome atlas model msp_0022: Benzoate degradation
Organism: Bacteroides finegoldii (metagenomic species pangenome msp_0022)
8 reactions.
The model file names no subsystems; reactions are grouped by the subsystem or pathway that their identifiers have in BiGG, VMH, KEGG or MetaCyc, so a group may be only a fragment of its pathway.

reaction | equation | compartment | EC | gene rule | PMID
4-Hydroxy-4-carboxymethyl-2-oxoglutarate pyruvate-lyase | 4-Carboxy-4-hydroxy-2-oxoadipate → Pyruvate + Oxaloacetate | cytosol | 4.1.3.17 | - | -
4-Hydroxy-4-methyl-2-oxoglutarate pyruvate-lyase | 2 Pyruvate → Parapyruvate | cytosol | 4.1.3.17 | - | -
(S)-3-Hydroxybutanoyl-CoA:NADP+ oxidoreductase | NADPH + H+ + Acetoacetyl-CoA → NADP + (S)-3-Hydroxybutyryl-CoA | cytosol | 1.1.1.157 | - | -
4-Carboxymuconolactone carboxy-lyase | H+ + 4-Carboxymuconolactone ⇌ CO2 + 3-oxoadipate-enol-lactone | cytosol | 4.1.1.44 | - | -
4-Carboxymethylbut-3-en-4-olide enol-lactonohydrolase | H2O + 3-oxoadipate-enol-lactone → H+ + 3-Oxoadipate | cytosol | 3.1.1.24 | - | -
2-Hydroxy-2-hydropyrone-4,6-dicarboxylate:NAD+ 6-oxidoreductase | NAD + 2-Hydroxy-2-hydropyrone-4,6-dicarboxylate → NADH + H+ + 2-Pyrone-4,6-dicarboxylate | cytosol | 1.2.1.45 | - | -
2-Hydroxy-2-hydropyrone-4,6-dicarboxylate:NADP+ 6-oxidoreductase | NADP + 2-Hydroxy-2-hydropyrone-4,6-dicarboxylate ⇌ NADPH + H+ + 2-Pyrone-4,6-dicarboxylate | cytosol | 1.2.1.45 | - | -
2-Hydroxy-4-oxobutane-1,2,4-tricarboxylate 2,3-hydro-lyase | 4-Carboxy-4-hydroxy-2-oxoadipate ⇌ H2O + 4-Oxalomesaconate | cytosol | 4.2.1.83 | - | -